A KEGG organism pathway
Organism: Virgibacillus sp. SK37 (Prokaryotes > Bacteria > Bacilli > Virgibacillus)
Projected from a reference pathway through KEGG orthologs, so not all of it need apply to this organism.

Reactions:
- L-Tryptophan => L-Formylkynurenine. L-Tryptophan + Oxygen <=> L-Formylkynurenine (R00678, EC 1.13.11.11). Catalysed by tryptophan 2,3-dioxygenase: X953_07605.
- L-Formylkynurenine => L-Kynurenine. L-Formylkynurenine + H2O <=> Formate + L-Kynurenine (R01959, EC 3.5.1.9). Catalysed by arylformamidase: X953_07600.
- 3-Hydroxy-L-kynurenine => 3-Hydroxyanthranilate. 3-Hydroxy-L-kynurenine + H2O <=> 3-Hydroxyanthranilate + L-Alanine (R02668, EC 3.7.1.3). Catalysed by kynureninase: X953_07595.
- 3-Hydroxyanthranilate => Cinnavalininate. 2 3-Hydroxyanthranilate + 4 Oxygen <=> Cinnavalininate + 2 Superoxide + 2 Hydrogen peroxide + 2 H+ (R02670, EC 1.11.1.6). Catalysed by catalase: katE (X953_18095), X953_05695, X953_03065, X953_02085.
- Indole-3-acetaldehyde => Indole-3-acetate. Indole-3-acetaldehyde + NAD+ + H2O <=> Indole-3-acetate + NADH + H+ (R02678, EC 1.2.1.3). Catalysed by aldehyde dehydrogenase (NAD+): X953_15930, X953_10490, X953_07260, X953_07575.
- (Indol-3-yl)acetamide => Indole-3-acetate. (Indol-3-yl)acetamide + H2O <=> Indole-3-acetate + Ammonia (R03096, EC 3.5.1.4). Catalysed by amidase: X953_02540.
- L-Formylkynurenine => Formylanthranilate. L-Formylkynurenine + H2O <=> Formylanthranilate + L-Alanine (R03936, EC 3.7.1.3). Catalysed by kynureninase: X953_07595.
- Formylanthranilate => Anthranilate. Formylanthranilate + H2O <=> Formate + Anthranilate (R00988, EC 3.5.1.9). Catalysed by arylformamidase: X953_07600.
- L-Kynurenine => Anthranilate. L-Kynurenine + H2O <=> Anthranilate + L-Alanine (R00987, EC 3.7.1.3). Catalysed by kynureninase: X953_07595.
- 2-Oxoadipate => Glutaryl-CoA. 2-Oxoadipate + CoA + NAD+ <=> Glutaryl-CoA + CO2 + NADH + H+ (R01933, EC 1.2.1.-). Catalysed by dihydrolipoyl dehydrogenase: X953_12655, X953_10430; 2-oxoglutarate dehydrogenase E2 component (dihydrolipoamide succinyltransferase): X953_04850.
- Acetoacetyl-CoA => Acetyl-CoA. 2 Acetyl-CoA <=> CoA + Acetoacetyl-CoA (R00238, EC 2.3.1.9). Catalysed by acetyl-CoA C-acetyltransferase: X953_17480.
- 5-Hydroxy-N-formylkynurenine => 5-Hydroxykynurenine. 5-Hydroxy-N-formylkynurenine + H2O <=> 5-Hydroxykynurenine + Formate (R04911, EC 3.5.1.9). Catalysed by arylformamidase: X953_07600.
- 5-Hydroxyindoleacetaldehyde => 5-Hydroxyindoleacetate. 5-Hydroxyindoleacetaldehyde + NAD+ + H2O <=> 5-Hydroxyindoleacetate + H+ + NADH (R04903, EC 1.2.1.3). Catalysed by aldehyde dehydrogenase (NAD+): X953_15930, X953_10490, X953_07260, X953_07575.

This pathway is Tryptophan metabolism - Virgibacillus sp. SK37.
KEGG pathway vir00380
Class: Metabolism > Amino acid metabolism
